Citrate cycle (TCA cycle) in Salinispora tropica CNB-440
Subsystem of KBase model GCF_000016425.1, a genome-scale metabolic model of Salinispora tropica CNB-440. It holds 11 reactions and 10 genes.
The model file names no subsystems; reactions are grouped by the subsystem or pathway that their identifiers have in BiGG, VMH, KEGG or MetaCyc, so a group may be only a fragment of its pathway.

reaction | equation | compartment | EC | gene rule | PMID
(S)-malate:NAD+ oxidoreductase | NAD + L-Malate <=> NADH + Oxaloacetate + H+ | cytosol | 1.1.1.299, 1.1.1.37 | STROP_RS19080 | -
acetyl-CoA:oxaloacetate C-acetyltransferase (thioester-hydrolysing) | H2O + Acetyl-CoA + Oxaloacetate => CoA + H+ + Citrate | cytosol | 2.3.3.1, 2.3.3.16, 2.3.3.3 | STROP_RS10750 and STROP_RS02140 | -
citrate hydro-lyase (cis-aconitate-forming) | Citrate <=> H2O + cis-Aconitate | cytosol | 4.2.1.3, 4.2.1.4 | STROP_RS15330 | -
isocitrate hydro-lyase (cis-aconitate-forming) | Isocitrate <=> H2O + cis-Aconitate | cytosol | 4.2.1.3 | STROP_RS15330 | -
Succinate:CoA ligase (ADP-forming) | ATP + CoA + Succinate <=> ADP + Phosphate + Succinyl-CoA | cytosol | 6.2.1.5 | sucC [STROP_RS19180] and sucD [STROP_RS19175] | -
succinyl-CoA:enzyme N6-(dihydrolipoyl)lysine S-succinyltransferase | Succinyl-CoA + Dihydrolipoamide <=> CoA + S-Succinyldihydrolipoamide | cytosol | 2.3.1.61 | STROP_RS18545 | -
3-Carboxy-1-hydroxypropyl-ThPP:lipoamde | Lipoamide + 3-Carboxy-1-hydroxypropyl-ThPP <=> TPP + S-Succinyldihydrolipoamide | cytosol | 1.2.4.2 | STROP_RS18545 | -
2-Oxoglutarate:Thiamin diphosphate 2-oxidoreductase(decarboxylating | 2-Oxoglutarate + TPP + H+ => CO2 + 3-Carboxy-1-hydroxypropyl-ThPP | cytosol | 1.2.4.2 | STROP_RS18545 | -
(S)-malate hydro-lyase (fumarate-forming) | L-Malate <=> H2O + Fumarate | cytosol | 4.2.1.2 | STROP_RS21410 or STROP_RS21400 | -
Isocitrate:NADP+ oxidoreductase (decarboxylating) | NADP + Isocitrate <=> NADPH + H+ + Oxalosuccinate | cytosol | 1.1.1.42 | STROP_RS19075 | -
oxalosuccinate carboxy-lyase (2-oxoglutarate-forming) | H+ + Oxalosuccinate => CO2 + 2-Oxoglutarate | cytosol | 1.1.1.42, 4.1.1.- | STROP_RS19075 | -

Genes: STROP_RS19075, STROP_RS18545, STROP_RS19080, sucC, sucD, STROP_RS21410, STROP_RS21400, STROP_RS15330, STROP_RS10750, STROP_RS02140